# Microbial metabolism in diverse environments - Mycobacterium marinum E11 (part 1 of 2)
KEGG pathway mmae01120
Organism: Mycobacterium marinum E11 (Prokaryotes > Bacteria > Actinomycetota > Mycobacterium)
The steps and any description are KEGG's general ones. This genome's genes are matched to them by orthology.
Only part of this genome's gene assignments is listed here.
Class: Pathway map

[Pentose phosphate pathway (Pentose phosphate cycle) (module M00004, complete in this genome)]
(1) beta-D-Glucose 6-phosphate <=> D-Glucono-1,5-lactone 6-phosphate. beta-D-Glucose 6-phosphate + NADP+ <=> D-Glucono-1,5-lactone 6-phosphate + NADPH + H+ (R02736, EC 1.1.1.363, 1.1.1.49). Catalysed by glucose-6-phosphate 1-dehydrogenase: zwf2 (MMARE11_21740), zwf1 (MMARE11_41580). Alternatively: beta-D-Glucose 6-phosphate + NAD+ <=> D-Glucono-1,5-lactone 6-phosphate + NADH + H+ (R10907, EC 1.1.1.363). Catalysed by glucose-6-phosphate 1-dehydrogenase: zwf2, zwf1.
(2) D-Glucono-1,5-lactone 6-phosphate <=> 6-Phospho-D-gluconate. D-Glucono-1,5-lactone 6-phosphate + H2O <=> 6-Phospho-D-gluconate (R02035, EC 3.1.1.31). Catalysed by 6-phosphogluconolactonase: devB (MMARE11_21720).
(3) 6-Phospho-D-gluconate <=> D-Ribulose 5-phosphate. 6-Phospho-D-gluconate + NADP+ <=> D-Ribulose 5-phosphate + CO2 + NADPH + H+ (R01528, EC 1.1.1.44). Catalysed by 6-phosphogluconate dehydrogenase: gnd1 (MMARE11_26390), gnd2 (MMARE11_41570). Alternatively: 6-Phospho-D-gluconate + NAD+ <=> D-Ribulose 5-phosphate + CO2 + NADH + H+ (R10221, EC 1.1.1.343). Catalysed by 6-phosphogluconate dehydrogenase: gnd1, gnd2.
(4) D-Ribulose 5-phosphate <=> D-Xylulose 5-phosphate (R01529, EC 5.1.3.1). Catalysed by ribulose-phosphate 3-epimerase: rpe (MMARE11_21390).
(5) From the product of step 3: D-Ribulose 5-phosphate <=> D-Ribose 5-phosphate. D-Ribose 5-phosphate <=> D-Ribulose 5-phosphate (R01056, EC 5.3.1.6). Catalysed by ribose 5-phosphate isomerase B: rpiB (MMARE11_36960).
(6) D-Ribose 5-phosphate + D-Xylulose 5-phosphate <=> Sedoheptulose 7-phosphate + D-Glyceraldehyde 3-phosphate. Sedoheptulose 7-phosphate + D-Glyceraldehyde 3-phosphate <=> D-Ribose 5-phosphate + D-Xylulose 5-phosphate (R01641, EC 2.2.1.1). Catalysed by transketolase: tkt (MMARE11_21760).
(7) Sedoheptulose 7-phosphate + D-Glyceraldehyde 3-phosphate <=> D-Erythrose 4-phosphate + D-Fructose 6-phosphate (R08575, EC 2.2.1.2). Catalysed by transaldolase: tal (MMARE11_21750).
(8) D-Erythrose 4-phosphate + D-Xylulose 5-phosphate <=> D-Fructose 6-phosphate + D-Glyceraldehyde 3-phosphate. D-Fructose 6-phosphate + D-Glyceraldehyde 3-phosphate <=> D-Erythrose 4-phosphate + D-Xylulose 5-phosphate (R01067, EC 2.2.1.1). Catalysed by transketolase: tkt.
(9) D-Fructose 6-phosphate <=> alpha-D-Glucose 6-phosphate. alpha-D-Glucose 6-phosphate <=> D-Fructose 6-phosphate (R13199, EC 5.3.1.9). Catalysed by glucose-6-phosphate isomerase: pgi (MMARE11_43700).
(10) alpha-D-Glucose 6-phosphate <=> beta-D-Glucose 6-phosphate (R02739, EC 5.3.1.9). Catalysed by glucose-6-phosphate isomerase: pgi.

[Assimilatory sulfate reduction, sulfate => H2S (module M00176, complete in this genome)]
(1) Sulfate <=> Adenylyl sulfate. ATP + Sulfate <=> Diphosphate + Adenylyl sulfate (R00529, EC 2.7.7.4). Catalysed by bifunctional enzyme CysN/CysC: cysN (MMARE11_39420); sulfate adenylyltransferase subunit 2: cysD (MMARE11_39430); sulfate adenylyltransferase: MMARE11_40770.
(2) Adenylyl sulfate <=> 3'-Phosphoadenylyl sulfate. ATP + Adenylyl sulfate <=> ADP + 3'-Phosphoadenylyl sulfate (R00509, EC 2.7.1.25). Catalysed by bifunctional enzyme CysN/CysC: cysN.
(3) 3'-Phosphoadenylyl sulfate <=> Sulfite. Thioredoxin + 3'-Phosphoadenylyl sulfate <=> Thioredoxin disulfide + Sulfite + Adenosine 3',5'-bisphosphate (R02021, EC 1.8.4.8). Catalysed by phosphoadenosine phosphosulfate reductase: cysH_1 (MMARE11_33250), cysH (MMARE11_36180).
(4) Sulfite <=> Hydrogen sulfide. Hydrogen sulfide + 3 NADP+ + 3 H2O <=> Sulfite + 3 NADPH + 3 H+ (R00858, EC 1.8.1.2). Catalysed by sulfite reductase (NADPH) flavoprotein alpha-component: fdhF (MMARE11_35470). Alternatively: Hydrogen sulfide + 6 Oxidized ferredoxin + 3 H2O <=> Sulfite + 6 Reduced ferredoxin + 6 H+ (R00859, EC 1.8.7.1). Catalysed by sulfite reductase (ferredoxin): nirA (MMARE11_33240), nirA_2 (MMARE11_36170).

[Methylcitrate cycle (module M00982, complete in this genome)]
(1) Oxaloacetate + Propanoyl-CoA <=> 2-Methylcitrate. 2-Methylcitrate + CoA <=> Propanoyl-CoA + Oxaloacetate + H2O (R00931, EC 2.3.3.5). Catalysed by 2-methylcitrate synthase: gltA1 (MMARE11_13480).
(2) 2-Methylcitrate <=> 2-Methyl-trans-aconitate. Reaction R11263.
(3) 2-Methyl-trans-aconitate <=> (Z)-But-2-ene-1,2,3-tricarboxylate. Reaction R11264.
(4) (Z)-But-2-ene-1,2,3-tricarboxylate <=> (2S,3R)-3-Hydroxybutane-1,2,3-tricarboxylate. (2S,3R)-3-Hydroxybutane-1,2,3-tricarboxylate <=> (Z)-But-2-ene-1,2,3-tricarboxylate + H2O (R04425, EC 4.2.1.99). Catalysed by aconitate hydratase A / 2-methylisocitrate dehydratase: acn (MMARE11_22040).
(5) (2S,3R)-3-Hydroxybutane-1,2,3-tricarboxylate <=> Succinate. (2S,3R)-3-Hydroxybutane-1,2,3-tricarboxylate <=> Pyruvate + Succinate (R00409, EC 4.1.3.30). Catalysed by isocitrate/methylisocitrate lyase: icl (MMARE11_07420), aceAb (MMARE11_27420).
(6) Succinate <=> Fumarate. Quinone + Succinate <=> Hydroquinone + Fumarate (R02164, EC 1.3.5.1). Catalysed by succinate dehydrogenase flavoprotein subunit: sdhA_1 (MMARE11_04680), sdhA (MMARE11_11620); succinate dehydrogenase iron-sulfur subunit: sdhB_1 (MMARE11_04670), sdhB (MMARE11_11610); succinate dehydrogenase cytochrome b subunit: sdhC (MMARE11_11640); succinate dehydrogenase membrane anchor subunit: sdhD (MMARE11_11630).
(7) Fumarate <=> (S)-Malate. (S)-Malate <=> Fumarate + H2O (R01082, EC 4.2.1.2). Catalysed by fumarate hydratase, class II: fum (MMARE11_41880).
(8) (S)-Malate <=> Oxaloacetate. (S)-Malate + NAD+ <=> Oxaloacetate + NADH + H+ (R00342, EC 1.1.1.37). Catalysed by malate dehydrogenase: mdh (MMARE11_40100). Alternatively: (S)-Malate + Quinone <=> Oxaloacetate + Hydroquinone (R00361, EC 1.1.5.4). Catalysed by malate dehydrogenase (quinone): mqo (MMARE11_18090).

[Phosphate acetyltransferase-acetate kinase pathway, acetyl-CoA => acetate (module M00579, complete in this genome)]
(1) Acetyl-CoA <=> Acetyl phosphate. Acetyl-CoA + Orthophosphate <=> CoA + Acetyl phosphate (R00230, EC 2.3.1.8). Catalysed by phosphate acetyltransferase: pta (MMARE11_06590).
(2) Acetyl phosphate <=> Acetate. ATP + Acetate <=> ADP + Acetyl phosphate (R00315, EC 2.7.2.1). Catalysed by acetate kinase: ackA (MMARE11_06600).

[Reductive citrate cycle (Arnon-Buchanan cycle) (module M00173, partly present)]
(1) Acetyl-CoA <=> Pyruvate. 2 Reduced ferredoxin + Acetyl-CoA + CO2 + 2 H+ <=> 2 Oxidized ferredoxin + Pyruvate + CoA (R01196, EC 1.2.7.1, 1.2.7.11). Catalysed by 2-oxoglutarate/2-oxoacid ferredoxin oxidoreductase subunit alpha: porA (MMARE11_36860); 2-oxoglutarate/2-oxoacid ferredoxin oxidoreductase subunit beta: porB (MMARE11_36850); pyruvate-ferredoxin/flavodoxin oxidoreductase: MMARE11_33150. Alternatively: Pyruvate + CoA + Oxidized flavodoxin <=> Acetyl-CoA + CO2 + Reduced flavodoxin (R10866, EC 1.2.8.1). Catalysed by pyruvate-ferredoxin/flavodoxin oxidoreductase: MMARE11_33150.
(2) Pyruvate <=> Phosphoenolpyruvate. ATP + Pyruvate + H2O <=> AMP + Phosphoenolpyruvate + Orthophosphate (R00199, EC 2.7.9.2). Catalysed by pyruvate, water dikinase: MMARE11_33170. Alternatively: ATP + Pyruvate + Orthophosphate <=> AMP + Phosphoenolpyruvate + Diphosphate (R00206, EC 2.7.9.1). Catalysed by pyruvate, orthophosphate dikinase: ppdK (MMARE11_41490).
(3) Phosphoenolpyruvate <=> Oxaloacetate. Reaction R00345.
  Alternative to steps 2-3: Pyruvate <=> Oxaloacetate. ATP + Pyruvate + HCO3- <=> ADP + Orthophosphate + Oxaloacetate (R00344, EC 6.4.1.1). Catalysed by pyruvate carboxylase: pca (MMARE11_16680).
(4) Oxaloacetate <=> (S)-Malate. Reaction R00342 (mdh), as in step 8 of module M00982.
(5) (S)-Malate <=> Fumarate. Reaction R01082 (fum), as in step 7 of module M00982.
(6) Fumarate <=> Succinate. Reaction R02164 (sdhA_1, sdhA, sdhB_1, sdhB, sdhC, sdhD), as in step 6 of module M00982.
(7) Succinate <=> Succinyl-CoA. ATP + Succinate + CoA <=> ADP + Orthophosphate + Succinyl-CoA (R00405, EC 6.2.1.5). Catalysed by succinyl-CoA synthetase alpha subunit: sucD (MMARE11_43620); succinyl-CoA synthetase beta subunit: sucC (MMARE11_43630).
(8) Succinyl-CoA <=> 2-Oxoglutarate. 2 Reduced ferredoxin + Succinyl-CoA + CO2 + 2 H+ <=> 2 Oxidized ferredoxin + 2-Oxoglutarate + CoA (R01197, EC 1.2.7.11, 1.2.7.3). Catalysed by 2-oxoglutarate/2-oxoacid ferredoxin oxidoreductase subunit alpha: porA; 2-oxoglutarate/2-oxoacid ferredoxin oxidoreductase subunit beta: porB.
(9) 2-Oxoglutarate <=> Isocitrate. Isocitrate + NADP+ <=> 2-Oxoglutarate + CO2 + NADPH + H+ (R00267, EC 1.1.1.42). Catalysed by isocitrate dehydrogenase: icd2 (MMARE11_01450), icd1 (MMARE11_11460).
(10) Isocitrate <=> cis-Aconitate. Isocitrate <=> cis-Aconitate + H2O (R01900, EC 4.2.1.3). Catalysed by aconitate hydratase A / 2-methylisocitrate dehydratase: acn.
(11) cis-Aconitate <=> Citrate. Citrate <=> cis-Aconitate + H2O (R01325, EC 4.2.1.3). Catalysed by aconitate hydratase A / 2-methylisocitrate dehydratase: acn.
(12) Citrate <=> (3S)-Citryl-CoA. Reaction R01322.
(13) (3S)-Citryl-CoA <=> Oxaloacetate + Acetyl-CoA. Reaction R00354.

[Reductive pentose phosphate cycle (Calvin cycle) (module M00165, partly present)]
(1) CO2 + D-Ribulose 1,5-bisphosphate <=> 3-Phospho-D-glycerate. Reaction R00024.
(2) 3-Phospho-D-glycerate <=> 3-Phospho-D-glyceroyl phosphate. ATP + 3-Phospho-D-glycerate <=> ADP + 3-Phospho-D-glyceroyl phosphate (R01512, EC 2.7.2.3). Catalysed by phosphoglycerate kinase: pgk (MMARE11_21620).
(3) 3-Phospho-D-glyceroyl phosphate <=> D-Glyceraldehyde 3-phosphate. D-Glyceraldehyde 3-phosphate + Orthophosphate + NAD+ <=> 3-Phospho-D-glyceroyl phosphate + NADH + H+ (R01061, EC 1.2.1.12). Catalysed by glyceraldehyde 3-phosphate dehydrogenase (phosphorylating): gap (MMARE11_21610).
(4) D-Glyceraldehyde 3-phosphate <=> Glycerone phosphate (R01015, EC 5.3.1.1). Catalysed by triosephosphate isomerase (TIM): tpi (MMARE11_21630).
(5) D-Glyceraldehyde 3-phosphate + Glycerone phosphate <=> D-Fructose 1,6-bisphosphate. D-Fructose 1,6-bisphosphate <=> Glycerone phosphate + D-Glyceraldehyde 3-phosphate (R01068, EC 4.1.2.13). Catalysed by fructose-bisphosphate aldolase, class II: fba (MMARE11_06190).
(6) D-Fructose 1,6-bisphosphate <=> D-Fructose 6-phosphate. D-Fructose 1,6-bisphosphate + H2O <=> D-Fructose 6-phosphate + Orthophosphate (R00762, EC 3.1.3.11). Catalysed by fructose-1,6-bisphosphatase II: glpX (MMARE11_41870).
(7) D-Fructose 6-phosphate + D-Glyceraldehyde 3-phosphate <=> D-Erythrose 4-phosphate + D-Xylulose 5-phosphate. Reaction R01067 (tkt), as in step 8 of module M00004.
(8) D-Erythrose 4-phosphate + Glycerone phosphate <=> Sedoheptulose 1,7-bisphosphate. Sedoheptulose 1,7-bisphosphate <=> Glycerone phosphate + D-Erythrose 4-phosphate (R01829, EC 4.1.2.13). Catalysed by fructose-bisphosphate aldolase, class II: fba.
(9) From the product of step 7: D-Erythrose 4-phosphate + D-Fructose 6-phosphate <=> Sedoheptulose 7-phosphate + D-Glyceraldehyde 3-phosphate. Reaction R08575 (tal), as in step 7 of module M00004.
(10) From the product of step 8: Sedoheptulose 1,7-bisphosphate <=> Sedoheptulose 7-phosphate. Reaction R01845.
(11) Sedoheptulose 7-phosphate + D-Glyceraldehyde 3-phosphate <=> D-Ribose 5-phosphate + D-Xylulose 5-phosphate. Reaction R01641 (tkt), as in step 6 of module M00004.
(12) D-Ribose 5-phosphate <=> D-Ribulose 5-phosphate. Reaction R01056 (rpiB), as in step 5 of module M00004.
(13) From the product of step 11: D-Xylulose 5-phosphate <=> D-Ribulose 5-phosphate. Reaction R01529 (rpe), as in step 4 of module M00004.
(14) D-Ribulose 5-phosphate <=> D-Ribulose 1,5-bisphosphate. Reaction R01523.

[Ectoine biosynthesis, aspartate => ectoine (module M00033, partly present)]
(1) L-Aspartate <=> 4-Phospho-L-aspartate. ATP + L-Aspartate <=> ADP + 4-Phospho-L-aspartate (R00480, EC 2.7.2.4). Catalysed by aspartate kinase: ask (MMARE11_50450).
(2) 4-Phospho-L-aspartate <=> L-Aspartate 4-semialdehyde. L-Aspartate 4-semialdehyde + Orthophosphate + NADP+ <=> 4-Phospho-L-aspartate + NADPH + H+ (R02291, EC 1.2.1.11). Catalysed by aspartate-semialdehyde dehydrogenase: asd (MMARE11_50440).
(3) L-Aspartate 4-semialdehyde <=> L-2,4-Diaminobutanoate. L-Glutamate + L-Aspartate 4-semialdehyde <=> 2-Oxoglutarate + L-2,4-Diaminobutanoate (R06977, EC 2.6.1.76). Catalysed by diaminobutyrate-2-oxoglutarate transaminase: gabT_2 (MMARE11_01530).
(4) L-2,4-Diaminobutanoate <=> N(gamma)-Acetyldiaminobutyrate. Reaction R06978.
(5) N(gamma)-Acetyldiaminobutyrate <=> Ectoine. Reaction R06979.

[Further reactions]
  Acetyl-CoA <=> Malonyl-CoA. ATP + Acetyl-CoA + HCO3- <=> ADP + Orthophosphate + Malonyl-CoA (R00742, EC 6.4.1.2). Catalysed by acetyl-CoA/propionyl-CoA/long-chain acyl-CoA carboxylase, biotin carboxylase, biotin carboxyl carrier protein: accA3 (MMARE11_12190); acetyl-CoA/propionyl-CoA carboxylase carboxyl transferase subunit: accD6 (MMARE11_32410).
  3-Hydroxypropionyl-CoA <=> Propenoyl-CoA. 3-Hydroxypropionyl-CoA <=> Propenoyl-CoA + H2O (R03045, EC 4.2.1.17). Catalysed by enoyl-CoA hydratase: echA17 (MMARE11_15830), echA12 (MMARE11_22000), echA8 (MMARE11_42160); 3-hydroxyacyl-CoA dehydrogenase / enoyl-CoA hydratase / 3-hydroxybutyryl-CoA epimerase: fadB (MMARE11_45020).
  Propanoyl-CoA <=> (S)-Methylmalonyl-CoA. ATP + Propanoyl-CoA + HCO3- <=> ADP + Orthophosphate + (S)-Methylmalonyl-CoA (R01859, EC 6.4.1.3). Catalysed by acetyl-CoA/propionyl-CoA/long-chain acyl-CoA carboxylase, biotin carboxylase, biotin carboxyl carrier protein: accA3; acetyl-CoA/propionyl-CoA carboxylase carboxyl transferase subunit: accD6; propionyl-CoA/long-chain acyl-CoA carboxylase carboxyl transferase subunit: accD5 (MMARE11_12240).
  (S)-Methylmalonyl-CoA <=> (R)-Methylmalonyl-CoA. (R)-Methylmalonyl-CoA <=> (S)-Methylmalonyl-CoA (R02765, EC 5.1.99.1). Catalysed by methylmalonyl-CoA/ethylmalonyl-CoA epimerase: gloA_1 (MMARE11_38850).
  (R)-Methylmalonyl-CoA <=> Succinyl-CoA (R00833, EC 5.4.99.2). Catalysed by methylmalonyl-CoA mutase: mutA (MMARE11_22240), mutB (MMARE11_22250); methylmalonyl-CoA mutase, N-terminal domain: mcmA2a (MMARE11_46280); methylmalonyl-CoA mutase, C-terminal domain: mcmA2b (MMARE11_46270).
  2-Methylfumaryl-CoA <=> 3-Methylfumaryl-CoA (R09283, EC 5.4.1.3). Catalysed by 2-methylfumaryl-CoA isomerase: MMARE11_38380.
  Crotonoyl-CoA <=> (S)-3-Hydroxybutanoyl-CoA. (S)-3-Hydroxybutanoyl-CoA <=> Crotonoyl-CoA + H2O (R03026, EC 4.2.1.17). Catalysed by enoyl-CoA hydratase: echA17, echA12, echA8; 3-hydroxyacyl-CoA dehydrogenase / enoyl-CoA hydratase / 3-hydroxybutyryl-CoA epimerase: fadB; enoyl-CoA hydratase: echA8_7 (MMARE11_02290).
  (S)-3-Hydroxybutanoyl-CoA <=> Acetoacetyl-CoA. (S)-3-Hydroxybutanoyl-CoA + NAD+ <=> Acetoacetyl-CoA + NADH + H+ (R01975, EC 1.1.1.35). Catalysed by 3-hydroxyacyl-CoA dehydrogenase / enoyl-CoA hydratase / 3-hydroxybutyryl-CoA epimerase: fadB.
  Acetoacetyl-CoA <=> Acetyl-CoA. 2 Acetyl-CoA <=> CoA + Acetoacetyl-CoA (R00238, EC 2.3.1.16, 2.3.1.9). Catalysed by acetyl-CoA C-acetyltransferase: fadA2 (MMARE11_04610), MMARE11_26670, MMARE11_38390, fadA4 (MMARE11_38840), fadA3 (MMARE11_42130), MMARE11_43600, MMARE11_44370, fadA (MMARE11_45030), MMARE11_46180, ltp3 (MMARE11_48180), fadA5 (MMARE11_48430), fadA6_1 (MMARE11_48600); acetyl-CoA acyltransferase: fadA5 (MMARE11_48430), fadA6_1 (MMARE11_48600), ltp1_1 (MMARE11_01290), fadA6_4 (MMARE11_12830), ltp1 (MMARE11_18460), fadA6_3 (MMARE11_41320), fadA6_2 (MMARE11_45680).
  2-Hydroxy-2,4-pentadienoate <=> 4-Hydroxy-2-oxopentanoate. 2-Hydroxy-2,4-pentadienoate + H2O <=> 4-Hydroxy-2-oxopentanoate (R02601, EC 4.2.1.80). Catalysed by 2-keto-4-pentenoate hydratase: MMARE11_48330.
  4-Hydroxy-2-oxopentanoate <=> Pyruvate + Acetaldehyde. Acetaldehyde + Pyruvate <=> 4-Hydroxy-2-oxopentanoate (R00750, EC 4.1.3.39). Catalysed by 4-hydroxy 2-oxovalerate aldolase: MMARE11_14060, MMARE11_48310.
  Acetaldehyde <=> Acetyl-CoA. Acetaldehyde + CoA + NAD+ <=> Acetyl-CoA + NADH + H+ (R00228, EC 1.2.1.10). Catalysed by acetaldehyde dehydrogenase / alcohol dehydrogenase: MMARE11_39200; acetaldehyde dehydrogenase: mhpF (MMARE11_14050), mhpF_1 (MMARE11_48320).
  (2S)-Ethylmalonyl-CoA <=> (2R)-Ethylmalonyl-CoA (R09979, EC 5.1.99.1). Catalysed by methylmalonyl-CoA/ethylmalonyl-CoA epimerase: gloA_1.
  Oxaloacetate + Acetyl-CoA <=> Citrate. Citrate + CoA <=> Acetyl-CoA + H2O + Oxaloacetate (R00351, EC 2.3.3.1, 2.3.3.5). Catalysed by citrate synthase: gltA2 (MMARE11_44650), citA (MMARE11_44680); 2-methylcitrate synthase: gltA1.
  Isocitrate <=> Oxalosuccinate. Isocitrate + NADP+ <=> Oxalosuccinate + NADPH + H+ (R01899, EC 1.1.1.42). Catalysed by isocitrate dehydrogenase: icd2, icd1.
  Oxalosuccinate <=> 2-Oxoglutarate. Oxalosuccinate <=> 2-Oxoglutarate + CO2 (R00268, EC 1.1.1.42). Catalysed by isocitrate dehydrogenase: icd2, icd1.
  2-Oxoglutarate <=> L-Glutamate. L-Glutamate + NADP+ + H2O <=> 2-Oxoglutarate + Ammonia + NADPH + H+ (R00248, EC 1.4.1.13). Catalysed by glutamate synthase (NADPH) large chain: gltB (MMARE11_52370); glutamate synthase (NADPH) small chain: gltD (MMARE11_52360).
  5-Aminopentanoate <=> 5-Oxopentanoate. 5-Aminopentanoate + 2-Oxoglutarate <=> 5-Oxopentanoate + L-Glutamate (R02274, EC 2.6.1.48). Catalysed by 4-aminobutyrate aminotransferase / (S)-3-amino-2-methylpropionate transaminase / 5-aminovalerate transaminase: gabT (MMARE11_20590).
  5-Oxopentanoate <=> Glutarate. 5-Oxopentanoate + NAD+ + H2O <=> Glutarate + NADH + H+ (R02401, EC 1.2.1.20). Catalysed by succinate-semialdehyde dehydrogenase / glutarate-semialdehyde dehydrogenase: gabD1 (MMARE11_04470), gabD2 (MMARE11_24900).
  Glutaryl-CoA <=> Crotonoyl-CoA. Glutaryl-CoA + Electron-transferring flavoprotein <=> Crotonoyl-CoA + Reduced electron-transferring flavoprotein + CO2 (R02488, EC 1.3.8.6). Catalysed by glutaryl-CoA dehydrogenase: fadE7 (MMARE11_06470).
  L-2-Aminoadipate 6-semialdehyde <=> L-2-Aminoadipate (R13037). Catalysed by L-aminoadipate-semialdehyde dehydrogenase: pcd (MMARE11_12080).
  Glycine <=> L-Serine. 5,10-Methylenetetrahydrofolate + Glycine + H2O <=> Tetrahydrofolate + L-Serine (R00945, EC 2.1.2.1). Catalysed by glycine hydroxymethyltransferase: glyA2 (MMARE11_01910), glyA1 (MMARE11_41950).
  D-Glycerate <=> 2-Phospho-D-glycerate. D-Glycerate + ATP <=> 2-Phospho-D-glycerate + ADP (R08572, EC 2.7.1.165). Catalysed by glycerate 2-kinase: MMARE11_31510.
  2-Phospho-D-glycerate <=> Phosphoenolpyruvate. 2-Phospho-D-glycerate <=> Phosphoenolpyruvate + H2O (R00658, EC 4.2.1.11). Catalysed by enolase 1/2/3: eno (MMARE11_42770).
  trans-2,3-Dihydroxycinnamate <=> 2-Hydroxy-6-ketononatrienedioate. trans-2,3-Dihydroxycinnamate + Oxygen <=> 2-Hydroxy-6-ketononatrienedioate (R06788, EC 1.13.11.16). Catalysed by 2,3-dihydroxyphenylpropionate 1,2-dioxygenase: mhpB (MMARE11_46050).
  5-Carboxy-2-pentenoyl-CoA <=> (3S)-3-Hydroxyadipyl-CoA. 5-Carboxy-2-pentenoyl-CoA + H2O <=> (3S)-3-Hydroxyadipyl-CoA (R06942, EC 4.2.1.17). Catalysed by enoyl-CoA hydratase: echA17, echA12, echA8; 3-hydroxyacyl-CoA dehydrogenase / enoyl-CoA hydratase / 3-hydroxybutyryl-CoA epimerase: fadB.
  (3S)-3-Hydroxyadipyl-CoA <=> 3-Oxoadipyl-CoA. (3S)-3-Hydroxyadipyl-CoA + NAD+ <=> 3-Oxoadipyl-CoA + NADH + H+ (R06941, EC 1.1.1.157, 1.1.1.35). Catalysed by 3-hydroxybutyryl-CoA dehydrogenase: fadB2 (MMARE11_07430), fadB3 (MMARE11_12880); 3-hydroxyacyl-CoA dehydrogenase / enoyl-CoA hydratase / 3-hydroxybutyryl-CoA epimerase: fadB.
  3-Oxoadipyl-CoA <=> Succinyl-CoA. Succinyl-CoA + Acetyl-CoA <=> CoA + 3-Oxoadipyl-CoA (R00829, EC 2.3.1.16). Catalysed by acetyl-CoA acyltransferase: fadA5, fadA6_1, ltp1_1, fadA6_4, ltp1, fadA6_3, fadA6_2.
  Acetate <=> Acetyl-CoA. ATP + Acetate + CoA <=> AMP + Diphosphate + Acetyl-CoA (R00235, EC 6.2.1.1). Catalysed by acetyl-CoA synthetase: acs_1 (MMARE11_34000), acs (MMARE11_49790).
  10-Formyltetrahydrofolate <=> 5,10-Methenyltetrahydrofolate. 5,10-Methenyltetrahydrofolate + H2O <=> 10-Formyltetrahydrofolate + H+ (R01655, EC 3.5.4.9). Catalysed by methylenetetrahydrofolate dehydrogenase (NADP+) / methenyltetrahydrofolate cyclohydrolase: folD (MMARE11_11360).
  5,10-Methenyltetrahydrofolate <=> 5,10-Methylenetetrahydrofolate. 5,10-Methylenetetrahydrofolate + NADP+ <=> 5,10-Methenyltetrahydrofolate + NADPH (R01220, EC 1.5.1.5). Catalysed by methylenetetrahydrofolate dehydrogenase (NADP+) / methenyltetrahydrofolate cyclohydrolase: folD.
  5-Amino-6-(1-D-ribitylamino)uracil <=> 5-Amino-5-(4-hydroxybenzyl)-6-(D-ribitylimino)-5,6-dihydrouracil. 5-Amino-6-(1-D-ribitylamino)uracil + L-Tyrosine + S-Adenosyl-L-methionine <=> 5-Amino-5-(4-hydroxybenzyl)-6-(D-ribitylimino)-5,6-dihydrouracil + Iminoglycine + L-Methionine + 5'-Deoxyadenosine (R12161, EC 2.5.1.147). Catalysed by FO synthase: fbiC (MMARE11_40940).
  5-Amino-5-(4-hydroxybenzyl)-6-(D-ribitylimino)-5,6-dihydrouracil <=> 7,8-Didemethyl-8-hydroxy-5-deazariboflavin. 5-Amino-5-(4-hydroxybenzyl)-6-(D-ribitylimino)-5,6-dihydrouracil + S-Adenosyl-L-methionine <=> 7,8-Didemethyl-8-hydroxy-5-deazariboflavin + Ammonia + L-Methionine + 5'-Deoxyadenosine (R12162, EC 4.3.1.32). Catalysed by FO synthase: fbiC.
  (2S)-Lactyl-2-diphospho-5'-guanosine + 7,8-Didemethyl-8-hydroxy-5-deazariboflavin <=> Coenzyme F420-0. 7,8-Didemethyl-8-hydroxy-5-deazariboflavin + (2S)-Lactyl-2-diphospho-5'-guanosine <=> Coenzyme F420-0 + GMP (R09398, EC 2.7.8.28). Catalysed by LPPG:FO 2-phospho-L-lactate transferase: fbiA (MMARE11_12470).
  Coenzyme F420-0 <=> Coenzyme F420-1. Coenzyme F420-0 + GTP + L-Glutamate <=> Coenzyme F420-1 + GDP + Orthophosphate (R09399, EC 6.3.2.31). Catalysed by dehydro coenzyme F420 reductase / coenzyme F420-0:L-glutamate ligase / coenzyme F420-1:gamma-L-glutamate ligase: fbiB (MMARE11_12460).
  Coenzyme F420-1 <=> Coenzyme F420. Coenzyme F420-1 + GTP + L-Glutamate <=> Coenzyme F420 + GDP + Orthophosphate (R09400, EC 6.3.2.34). Catalysed by dehydro coenzyme F420 reductase / coenzyme F420-0:L-glutamate ligase / coenzyme F420-1:gamma-L-glutamate ligase: fbiB.
  Maleic acid <=> Fumarate (R01087, EC 5.2.1.1). Catalysed by maleate isomerase: MMARE11_33041.
  (2R)-3-Sulfolactate <=> 3-Sulfopyruvate. (2R)-3-Sulfolactate + NAD+ <=> 3-Sulfopyruvate + NADH + H+ (R07136, EC 1.1.1.37). Catalysed by malate dehydrogenase: mdh.
  2-Hydroxycyclohexane-1-carbonyl-CoA <=> 2-Oxocyclohexane-1-carbonyl-CoA. 2-Hydroxycyclohexane-1-carbonyl-CoA + NAD+ <=> 2-Oxocyclohexane-1-carbonyl-CoA + NADH + H+ (R05582, EC 1.1.1.-). Catalysed by 2-hydroxycyclohexanecarboxyl-CoA dehydrogenase: MMARE11_45420.
  3-Oxopropanoate <=> Acetyl-CoA. 3-Oxopropanoate + CoA + NAD+ <=> Acetyl-CoA + CO2 + NADH + H+ (R00705, EC 1.2.1.18, 1.2.1.27). Catalysed by malonate-semialdehyde dehydrogenase (acetylating) / methylmalonate-semialdehyde dehydrogenase: mmsA (MMARE11_10360).
  3-Oxopropanoate <=> Acetyl-CoA. 3-Oxopropanoate + CoA + NADP+ <=> Acetyl-CoA + CO2 + NADPH + H+ (R00706, EC 1.2.1.18). Catalysed by malonate-semialdehyde dehydrogenase (acetylating) / methylmalonate-semialdehyde dehydrogenase: mmsA.
  D-Fructose 6-phosphate <=> D-Fructose 1,6-bisphosphate. ATP + D-Fructose 6-phosphate <=> ADP + D-Fructose 1,6-bisphosphate (R00756, EC 2.7.1.11). Catalysed by 6-phosphofructokinase 2: pfkB_1 (MMARE11_33940); ATP-dependent phosphofructokinase / diphosphate-dependent phosphofructokinase: pfkA (MMARE11_16220), pfkA_1 (MMARE11_33180).
  2-Oxo-2,3-dihydrofuran-5-acetate <=> 3-Oxoadipate. 2-Oxo-2,3-dihydrofuran-5-acetate + H2O <=> 3-Oxoadipate (R02991, EC 3.1.1.24). Catalysed by 3-oxoadipate enol-lactonase: MMARE11_00790.
  Nitrite <=> Ammonia. Ammonia + 3 NAD+ + 2 H2O <=> Nitrite + 3 NADH + 3 H+ (R00787, EC 1.7.1.15). Catalysed by nitrite reductase (NADH) large subunit: nirB (MMARE11_04730); nitrite reductase (NADH) small subunit: nirD (MMARE11_04740).
  Acetaldehyde <=> Acetate. Acetaldehyde + NAD+ + H2O <=> Acetate + NADH + H+ (R00710, EC 1.2.1.3). Catalysed by aldehyde dehydrogenase (NAD+): MMARE11_03290, MMARE11_04340, MMARE11_27950, MMARE11_37720, aldA_1 (MMARE11_40590), aldA_2 (MMARE11_41390), MMARE11_45410, aldA (MMARE11_47380).
  Acetaldehyde <=> Acetate. Acetaldehyde + NADP+ + H2O <=> Acetate + NADPH + H+ (R00711, EC 1.2.1.-). Catalysed by aldehyde dehydrogenase: putA_1 (MMARE11_07300), MMARE11_47220.
  (S)-Malate <=> Glyoxylate. (S)-Malate + CoA <=> Acetyl-CoA + H2O + Glyoxylate (R00472, EC 2.3.3.9). Catalysed by malate synthase: glcB (MMARE11_26340).
  Pyruvate <=> Phosphoenolpyruvate. ATP + Pyruvate <=> ADP + Phosphoenolpyruvate (R00200, EC 2.7.1.40). Catalysed by pyruvate kinase: pykA (MMARE11_23430).
  Enolpyruvoyl-2-diphospho-5'-guanosine + 7,8-Didemethyl-8-hydroxy-5-deazariboflavin <=> Dehydro coenzyme F420-0. Enolpyruvoyl-2-diphospho-5'-guanosine + 7,8-Didemethyl-8-hydroxy-5-deazariboflavin <=> GMP + Dehydro coenzyme F420-0 (R12648, EC 2.7.8.28). Catalysed by LPPG:FO 2-phospho-L-lactate transferase: fbiA.
  Dehydro coenzyme F420-0 <=> Coenzyme F420-0. Coenzyme F420-0 + FMN <=> Dehydro coenzyme F420-0 + Reduced FMN (R12720, EC 1.3.8.17). Catalysed by dehydro coenzyme F420 reductase / coenzyme F420-0:L-glutamate ligase / coenzyme F420-1:gamma-L-glutamate ligase: fbiB.
  Pyruvate <=> Acetyl-CoA. Pyruvate + CoA + NAD+ <=> Acetyl-CoA + CO2 + NADH + H+ (R00209, EC 1.2.1.104). Catalysed by pyruvate dehydrogenase E1 component subunit alpha: MMARE11_34010; pyruvate dehydrogenase E1 component subunit beta: MMARE11_34020; pyruvate dehydrogenase E1 component: aceE (MMARE11_32350), aceE_1 (MMARE11_38540); dihydrolipoyl dehydrogenase: lpd (MMARE11_07350); pyruvate dehydrogenase E2 component (dihydrolipoyllysine-residue acetyltransferase): sucB (MMARE11_31620), MMARE11_34030.
  Pyruvate + Succinate semialdehyde <=> 2,4-Dihydroxyhept-2-enedioate. Succinate semialdehyde + Pyruvate <=> 2,4-Dihydroxyhept-2-enedioate (R01647, EC 4.1.2.52). Catalysed by 4-hydroxy-2-oxoheptanedioate aldolase: MMARE11_03640.
  Succinate semialdehyde <=> Succinate. Succinate semialdehyde + NAD+ + H2O <=> Succinate + NADH + H+ (R00713, EC 1.2.1.16). Catalysed by succinate-semialdehyde dehydrogenase / glutarate-semialdehyde dehydrogenase: gabD1, gabD2.
  Succinate semialdehyde <=> Succinate. Succinate semialdehyde + NADP+ + H2O <=> Succinate + NADPH + H+ (R00714, EC 1.2.1.16, 1.2.1.79). Catalysed by succinate-semialdehyde dehydrogenase / glutarate-semialdehyde dehydrogenase: gabD1, gabD2.
  (S)-3-Hydroxybutanoyl-CoA <=> Acetoacetyl-CoA. (S)-3-Hydroxybutanoyl-CoA + NADP+ <=> Acetoacetyl-CoA + NADPH + H+ (R01976, EC 1.1.1.157). Catalysed by 3-hydroxybutyryl-CoA dehydrogenase: fadB2, fadB3.
  Oxaloacetate <=> Phosphoenolpyruvate. GTP + Oxaloacetate <=> GDP + Phosphoenolpyruvate + CO2 (R00431, EC 4.1.1.32). Catalysed by phosphoenolpyruvate carboxykinase (GTP): pckA (MMARE11_04150).
  Oxaloacetate <=> Phosphoenolpyruvate. ITP + Oxaloacetate <=> IDP + Phosphoenolpyruvate + CO2 (R00726, EC 4.1.1.32). Catalysed by phosphoenolpyruvate carboxykinase (GTP): pckA.
  Adipyl-CoA <=> 5-Carboxy-2-pentenoyl-CoA. Adipyl-CoA + FAD <=> 5-Carboxy-2-pentenoyl-CoA + FADH2 (R06943, EC 1.3.99.-). Catalysed by acyl-CoA dehydrogenase: fadE (MMARE11_38410).
  L-Glutamate <=> L-Glutamine. 2 L-Glutamate + NADP+ <=> L-Glutamine + 2-Oxoglutarate + NADPH + H+ (R00114, EC 1.4.1.13). Catalysed by glutamate synthase (NADPH) large chain: gltB; glutamate synthase (NADPH) small chain: gltD.
  L-Glutamate <=> 2-Oxoglutarate. L-Glutamate + NAD+ + H2O <=> 2-Oxoglutarate + Ammonia + NADH + H+ (R00243, EC 1.4.1.2). Catalysed by glutamate dehydrogenase: gdh (MMARE11_37120).
  2-Oxoglutarate <=> Succinyl-CoA. 2-Oxoglutarate + CoA + NAD+ <=> Succinyl-CoA + CO2 + NADH + H+ (R08549, EC 1.2.1.105). Catalysed by dihydrolipoyl dehydrogenase: lpd; multifunctional 2-oxoglutarate metabolism enzyme: kgd (MMARE11_40060).
  L-Glutamate <=> 4-Aminobutanoate. L-Glutamate <=> 4-Aminobutanoate + CO2 (R00261, EC 4.1.1.15). Catalysed by glutamate decarboxylase: gadB (MMARE11_10760).
  4-Aminobutanoate <=> Succinate semialdehyde. 4-Aminobutanoate + 2-Oxoglutarate <=> Succinate semialdehyde + L-Glutamate (R01648, EC 2.6.1.19). Catalysed by 4-aminobutyrate aminotransferase / (S)-3-amino-2-methylpropionate transaminase / 5-aminovalerate transaminase: gabT.
  L-Glutamate <=> L-Glutamyl-tRNA(Glu). tRNA(Glu) + L-Glutamate + ATP <=> L-Glutamyl-tRNA(Glu) + Diphosphate + AMP (R05578, EC 6.1.1.17). Catalysed by glutamyl-tRNA synthetase: gltS (MMARE11_16380).
  L-Glutamyl-tRNA(Glu) <=> (S)-4-Amino-5-oxopentanoate. L-Glutamyl-tRNA(Glu) + NADPH + H+ <=> (S)-4-Amino-5-oxopentanoate + tRNA(Glu) + NADP+ (R04109, EC 1.2.1.70). Catalysed by glutamyl-tRNA reductase: hemA (MMARE11_07920).
  (S)-4-Amino-5-oxopentanoate <=> 5-Aminolevulinate. 5-Aminolevulinate <=> (S)-4-Amino-5-oxopentanoate (R02272, EC 5.4.3.8). Catalysed by glutamate-1-semialdehyde 2,1-aminomutase: hemL (MMARE11_08200).
  5-Aminolevulinate <=> Porphobilinogen. 2 5-Aminolevulinate <=> Porphobilinogen + 2 H2O (R00036, EC 4.2.1.24). Catalysed by porphobilinogen synthase: hemB (MMARE11_07950).
  Porphobilinogen <=> Hydroxymethylbilane. 4 Porphobilinogen + H2O <=> Hydroxymethylbilane + 4 Ammonia (R00084, EC 2.5.1.61). Catalysed by hydroxymethylbilane synthase: hemC (MMARE11_07930).
  Hydroxymethylbilane <=> Uroporphyrinogen III. Hydroxymethylbilane <=> Uroporphyrinogen III + H2O (R03165, EC 4.2.1.75). Catalysed by uroporphyrinogen-III synthase: MMARE11_04770; uroporphyrinogen III methyltransferase / synthase: hemD (MMARE11_07940).
  Uroporphyrinogen III <=> Precorrin 2. 2 S-Adenosyl-L-methionine + Uroporphyrinogen III <=> 2 S-Adenosyl-L-homocysteine + Precorrin 2 (R03194, EC 2.1.1.107). Catalysed by uroporphyrin-III C-methyltransferase / precorrin-2 dehydrogenase / sirohydrochlorin ferrochelatase: cysG (MMARE11_18140); uroporphyrinogen III methyltransferase / synthase: hemD.
  Precorrin 2 <=> Sirohydrochlorin. Precorrin 2 + NAD+ <=> Sirohydrochlorin + NADH + H+ (R03947, EC 1.3.1.76). Catalysed by uroporphyrin-III C-methyltransferase / precorrin-2 dehydrogenase / sirohydrochlorin ferrochelatase: cysG.
  Isocitrate <=> Glyoxylate. Isocitrate <=> Succinate + Glyoxylate (R00479, EC 4.1.3.1). Catalysed by isocitrate/methylisocitrate lyase: icl, aceAb.
  3-Phospho-D-glycerate <=> 3-Phosphonooxypyruvate. 3-Phospho-D-glycerate + NAD+ <=> 3-Phosphonooxypyruvate + NADH + H+ (R01513, EC 1.1.1.95). Catalysed by D-3-phosphoglycerate dehydrogenase / 2-oxoglutarate reductase: serA2 (MMARE11_10220), serA1 (MMARE11_16340).
  D-Fructose 6-phosphate <=> D-Erythrose 4-phosphate. D-Fructose 6-phosphate + Orthophosphate <=> Acetyl phosphate + D-Erythrose 4-phosphate + H2O (R00761, EC 4.1.2.22). Catalysed by xylulose-5-phosphate/fructose-6-phosphate phosphoketolase: xfp (MMARE11_26630).
  D-Fructose 6-phosphate <=> D-Fructose 1,6-bisphosphate. Diphosphate + D-Fructose 6-phosphate <=> Orthophosphate + D-Fructose 1,6-bisphosphate (R00764, EC 2.7.1.90). Catalysed by ATP-dependent phosphofructokinase / diphosphate-dependent phosphofructokinase: pfkA, pfkA_1.
